Alanine and aspartate metabolism in Salmonella enterica subsp enterica serovar Hartford str 2012K 0272
Subsystem of AGORA2 Salmonella enterica subsp enterica serovar Hartford str 2012K 0272, a genome-scale metabolic model of Salmonella enterica subsp enterica serovar Hartford str 2012K 0272, version 2.01. It holds 11 reactions and 18 genes.

1. Alanine Racemase, EC 5.1.1.1
   L-alanine <=> D-alanine  (cytosol)
   Genes: 1328329.3.680.peg or 1328329.3.4162.peg

2. D-alanine--D-alanine ligase (EC 6.3.2.4)
   2 D-alanine + ATP => ADP + D-Alanyl-D-alanine + H+ + phosphate  (cytosol)

3. D-Amino acid dehydrogenase, EC 1.4.99.1
   D-alanine + FAD + H2O => FADH2 + Ammonium + Pyruvate  (cytosol)
   Genes: L092_RS0114150

4. Argininosuccinate Lyase, EC 4.3.2.1
   N(omega)-(L-Arginino)succinate <=> L-arginine + Fumarate  (cytosol)
   Genes: 1328329.3.1070_26.peg or 1328329.3.4769_25.peg

5. Argininosuccinate Synthase, EC 6.3.4.5
   L-aspartate + ATP + L-citrulline => AMP + N(omega)-(L-Arginino)succinate + H+ + Diphosphate  (cytosol)
   Genes: 1328329.3.1548_23.peg

6. Asparagine Synthase (Glutamine-Hydrolysing), EC 6.3.5.4
   L-aspartate + ATP + L-glutamine + H2O => AMP + L-asparagine + L-glutamate + H+ + Diphosphate  (cytosol)
   Genes: 1328329.3.3456_11.peg

7. L Aspartate ammonia ligase ADP forming
   L-aspartate + ATP + Ammonium <=> ADP + L-asparagine + H+ + phosphate  (cytosol)
   Genes: WP_000442833.1 or L092_RS0118755

8. L-Asparagine Amidohydrolase / Cyanoamino Acid Metabolism / Nitrogen Metabolism Ec:3.5.1.1 Ec:3.5.1.38
   L-asparagine + H2O => L-aspartate + Ammonium  (cytosol)
   Genes: 1328329.3.2437_15.peg or 1328329.3.3836_15.peg or 1328329.3.4846_16.peg

9. asparagine synthetase, EC 6.3.1.1
   L-aspartate + ATP + Ammonium => AMP + L-asparagine + H+ + Diphosphate  (cytosol)
   Genes: 1328329.3.1983.peg

10. L-aspartase, EC 4.3.1.1
   L-aspartate => Fumarate + Ammonium  (cytosol)
   Genes: WP_000069440.1 or L092_RS0105025

11. Aspartate Transaminase, EC 2.6.1.1
   2-Oxoglutarate + L-aspartate <=> L-glutamate + Oxaloacetate  (cytosol)
   Genes: 1328329.3.1815.peg or 1328329.3.2919.peg or 1328329.3.4520.peg

Genes: 1328329.3.680.peg, 1328329.3.4162.peg, 1328329.3.1070_26.peg, 1328329.3.4769_25.peg, 1328329.3.1548_23.peg, 1328329.3.3456_11.peg, 1328329.3.1983.peg, WP_000442833.1, L092_RS0118755, WP_000069440.1, L092_RS0105025, 1328329.3.1815.peg, 1328329.3.2919.peg, 1328329.3.4520.peg, L092_RS0114150, 1328329.3.2437_15.peg, 1328329.3.3836_15.peg, 1328329.3.4846_16.peg